One subsystem of EMBL GEMs Algibacter alginicilyticus HZ22, a genome-scale metabolic model of Algibacter alginicilyticus HZ22: 130 reactions and 37 genes.
The model file names no subsystems; reactions are grouped by the subsystem or pathway that their identifiers have in BiGG, VMH, KEGG or MetaCyc, so a group may be only a fragment of its pathway.

1. 3-oxoacyl-[acyl-carrier-protein] reductase (n-C4:0), EC 1.1.1.100
   Acetoacetyl-ACP + H+ + NADPH ⇌ (3R)-3-Hydroxyacyl-[acyl-carrier protein] + NADP+  (cytosol)
   Genes: WP_054724295.1 or WP_054726342.1 or WP_054727443.1 or WP_054730298.1

2. 3-hydroxyacyl-[acyl-carrier-protein] dehydratase (n-C4:0), EC 4.2.1.58
   (3R)-3-Hydroxyacyl-[acyl-carrier protein] → But-2-enoyl-[acyl-carrier protein] + H2O  (cytosol)

3. Enoyl-[acyl-carrier-protein] reductase (NADH) (n-C4:0), EC 2.3.1.-
   But-2-enoyl-[acyl-carrier protein] + H+ + NADH → Butyryl-ACP (n-C4:0ACP) + NAD+  (cytosol)
   Genes: WP_054730916.1 or WP_098946173.1

4. 3-oxoacyl-[acyl-carrier-protein] synthase (n-C6:0), EC 2.3.1.86
   Butyryl-ACP (n-C4:0ACP) + H+ + Malonyl-[acyl-carrier protein] → 3-Oxohexanoyl-[acyl-carrier protein] + Acyl carrier protein + CO2  (cytosol)
   Genes: WP_054728127.1 or WP_054728208.1

5. 3-oxoacyl-[acyl-carrier-protein] reductase (n-C6:0), EC 2.3.1.86
   3-Oxohexanoyl-[acyl-carrier protein] + H+ + NADPH ⇌ (R)-3-Hydroxyhexanoyl-[acyl-carrier protein] + NADP+  (cytosol)
   Genes: WP_054724295.1 or WP_054726342.1 or WP_054727443.1 or WP_054730298.1

6. 3-hydroxyacyl-[acyl-carrier-protein] dehydratase (n-C6:0), EC 4.2.1.59
   (R)-3-Hydroxyhexanoyl-[acyl-carrier protein] → H2O + Trans-Hex-2-enoyl-[acyl-carrier protein]  (cytosol)

7. Enoyl-[acyl-carrier-protein] reductase (NADH) (n-C6:0), EC 2.3.1.-
   H+ + NADH + Trans-Hex-2-enoyl-[acyl-carrier protein] → Hexanoyl-ACP (n-C6:0ACP) + NAD+  (cytosol)
   Genes: WP_054730916.1 or WP_098946173.1

8. 3-oxoacyl-[acyl-carrier-protein] synthase (n-C8:0), EC 2.3.1.86
   H+ + Hexanoyl-ACP (n-C6:0ACP) + Malonyl-[acyl-carrier protein] → 3-Oxooctanoyl-[acyl-carrier protein] + Acyl carrier protein + CO2  (cytosol)
   Genes: WP_054728127.1 or WP_054728208.1

9. 3-oxoacyl-[acyl-carrier-protein] reductase (n-C8:0), EC 2.3.1.86
   3-Oxooctanoyl-[acyl-carrier protein] + H+ + NADPH ⇌ (R)-3-Hydroxyoctanoyl-[acyl-carrier protein] + NADP+  (cytosol)
   Genes: WP_054724295.1 or WP_054726342.1 or WP_054727443.1 or WP_054730298.1

10. 3-hydroxyacyl-[acyl-carrier-protein] dehydratase (n-C8:0), EC 4.2.1.59
   (R)-3-Hydroxyoctanoyl-[acyl-carrier protein] → H2O + Trans-Oct-2-enoyl-[acyl-carrier protein]  (cytosol)

11. Enoyl-[acyl-carrier-protein] reductase (NADH) (n-C8:0), EC 2.3.1.-
   H+ + NADH + Trans-Oct-2-enoyl-[acyl-carrier protein] → NAD+ + Octanoyl-ACP (n-C8:0ACP)  (cytosol)
   Genes: WP_054730916.1 or WP_098946173.1

12. 3-oxoacyl-[acyl-carrier-protein] synthase (n-C10:0), EC 2.3.1.86
   H+ + Malonyl-[acyl-carrier protein] + Octanoyl-ACP (n-C8:0ACP) → 3-Oxodecanoyl-[acyl-carrier protein] + Acyl carrier protein + CO2  (cytosol)
   Genes: WP_054728127.1 or WP_054728208.1

13. 3-oxoacyl-[acyl-carrier-protein] reductase (n-C10:0), EC 2.3.1.86
   3-Oxodecanoyl-[acyl-carrier protein] + H+ + NADPH ⇌ (R)-3-Hydroxydecanoyl-[acyl-carrier protein] + NADP+  (cytosol)
   Genes: WP_054724295.1 or WP_054726342.1 or WP_054727443.1 or WP_054730298.1

14. 3-hydroxyacyl-[acyl-carrier-protein] dehydratase (n-C10:0), EC 4.2.1.59
   (R)-3-Hydroxydecanoyl-[acyl-carrier protein] → H2O + Trans-Dec-2-enoyl-[acyl-carrier protein]  (cytosol)

15. Enoyl-[acyl-carrier-protein] reductase (NADH) (n-C10:0), EC 2.3.1.-
   H+ + NADH + Trans-Dec-2-enoyl-[acyl-carrier protein] → Decanoyl-ACP (n-C10:0ACP) + NAD+  (cytosol)
   Genes: WP_054730916.1 or WP_098946173.1

16. 3-oxoacyl-[acyl-carrier-protein] synthase (n-C12:0), EC 2.3.1.86
   Decanoyl-ACP (n-C10:0ACP) + H+ + Malonyl-[acyl-carrier protein] → 3-Oxododecanoyl-[acyl-carrier protein] + Acyl carrier protein + CO2  (cytosol)
   Genes: WP_054728127.1 or WP_054728208.1

17. 3-oxoacyl-[acyl-carrier-protein] reductase (n-C12:0), EC 2.3.1.86
   3-Oxododecanoyl-[acyl-carrier protein] + H+ + NADPH ⇌ (R)-3-Hydroxydodecanoyl-[acyl-carrier protein] + NADP+  (cytosol)
   Genes: WP_054724295.1 or WP_054726342.1 or WP_054727443.1 or WP_054730298.1

18. 3-hydroxyacyl-[acyl-carrier-protein] dehydratase (n-C12:0), EC 4.2.1.59
   (R)-3-Hydroxydodecanoyl-[acyl-carrier protein] → H2O + Trans-Dodec-2-enoyl-[acyl-carrier protein]  (cytosol)

19. Enoyl-[acyl-carrier-protein] reductase (NADH) (n-C12:0), EC 2.3.1.-
   H+ + NADH + Trans-Dodec-2-enoyl-[acyl-carrier protein] → Dodecanoyl-ACP (n-C12:0ACP) + NAD+  (cytosol)
   Genes: WP_054730916.1 or WP_098946173.1

20. 3-oxoacyl-[acyl-carrier-protein] synthase (n-C14:0), EC 2.3.1.86
   Dodecanoyl-ACP (n-C12:0ACP) + H+ + Malonyl-[acyl-carrier protein] → 3-Oxotetradecanoyl-[acyl-carrier protein] + Acyl carrier protein + CO2  (cytosol)
   Genes: WP_054728127.1 or WP_054728208.1

21. 3-oxoacyl-[acyl-carrier-protein] reductase (n-C14:0), EC 2.3.1.86
   3-Oxotetradecanoyl-[acyl-carrier protein] + H+ + NADPH ⇌ (R)-3-Hydroxytetradecanoyl-[acyl-carrier protein] + NADP+  (cytosol)
   Genes: WP_054724295.1 or WP_054726342.1 or WP_054727443.1 or WP_054730298.1

22. 3-hydroxyacyl-[acyl-carrier-protein] dehydratase (n-C14:0), EC 4.2.1.59
   (R)-3-Hydroxytetradecanoyl-[acyl-carrier protein] → H2O + Trans-Tetradec-2-enoyl-[acyl-carrier protein]  (cytosol)

23. Enoyl-[acyl-carrier-protein] reductase (NADH) (n-C14:0), EC 2.3.1.-
   H+ + NADH + Trans-Tetradec-2-enoyl-[acyl-carrier protein] → Myristoyl-ACP (n-C14:0ACP) + NAD+  (cytosol)
   Genes: WP_054730916.1 or WP_098946173.1

24. 3-oxoacyl-[acyl-carrier-protein] synthase (n-C16:0), EC 2.3.1.86
   H+ + Malonyl-[acyl-carrier protein] + Myristoyl-ACP (n-C14:0ACP) → 3-Oxohexadecanoyl-[acyl-carrier protein] + Acyl carrier protein + CO2  (cytosol)
   Genes: WP_054728127.1 or WP_054728208.1

25. 3-oxoacyl-[acyl-carrier-protein] reductase (n-C16:0), EC 2.3.1.86
   3-Oxohexadecanoyl-[acyl-carrier protein] + H+ + NADPH ⇌ R-3-hydroxypalmitoyl-[acyl-carrier protein] + NADP+  (cytosol)
   Genes: WP_054724295.1 or WP_054726342.1 or WP_054727443.1 or WP_054730298.1

26. 3-hydroxyacyl-[acyl-carrier-protein] dehydratase (n-C16:0), EC 4.2.1.59
   R-3-hydroxypalmitoyl-[acyl-carrier protein] → H2O + Trans-Hexadec-2-enoyl-[acyl-carrier protein]  (cytosol)

27. Enoyl-[acyl-carrier-protein] reductase (NADH) (n-C16:0), EC 1.3.1.9
   H+ + NADH + Trans-Hexadec-2-enoyl-[acyl-carrier protein] → NAD+ + Palmitoyl-ACP (n-C16:0ACP)  (cytosol)
   Genes: WP_054730916.1 or WP_098946173.1

28. 3-oxoacyl-[acyl-carrier-protein] synthase (n-C18:0), EC 2.3.1.41
   H+ + Malonyl-[acyl-carrier protein] + Palmitoyl-ACP (n-C16:0ACP) → 3-Oxooctadecanoyl-[acyl-carrier protein] + Acyl carrier protein + CO2  (cytosol)
   Genes: WP_054728127.1 or WP_054728208.1

29. 3-oxoacyl-[acyl-carrier-protein] reductase (n-C18:0), EC 1.1.1.100
   3-Oxooctadecanoyl-[acyl-carrier protein] + H+ + NADPH ⇌ (R)-3-Hydroxyoctadecanoyl-[acyl-carrier protein] + NADP+  (cytosol)
   Genes: WP_054724295.1 or WP_054726342.1 or WP_054727443.1 or WP_054730298.1

30. 3-hydroxyacyl-[acyl-carrier-protein] dehydratase (n-C18:0), EC 4.2.1.61
   (R)-3-Hydroxyoctadecanoyl-[acyl-carrier protein] → H2O + Trans-octadec-2-enoyl-[acyl-carrier protein]  (cytosol)

31. Enoyl-[acyl-carrier-protein] reductase (NADH) (n-C18:0), EC 1.3.1.9
   H+ + NADH + Trans-octadec-2-enoyl-[acyl-carrier protein] → NAD+ + Octadecanoyl-ACP (n-C18:0ACP)  (cytosol)
   Genes: WP_054730916.1 or WP_098946173.1

32. Enoyl-[acyl-carrier-protein] reductase (NADPH) (n-C18:0), EC 1.3.1.10
   H+ + NADPH + Trans-octadec-2-enoyl-[acyl-carrier protein] → NADP+ + Octadecanoyl-ACP (n-C18:0ACP)  (cytosol)
   Genes: WP_054730916.1

33. Acyl-[acyl-carrier-protein] synthetase (n-C14:0), EC 6.2.1.20
   Acyl carrier protein + ATP + Tetradecanoate (n-C14:0) → AMP + Myristoyl-ACP (n-C14:0ACP) + Diphosphate  (cytosol)

34. Fatty-acyl-ACP hydrolase, EC 3.1.2.14
   H2O + Myristoyl-ACP (n-C14:0ACP) → Acyl carrier protein + H+ + Tetradecanoate (n-C14:0)  (cytosol)
   Genes: WP_054724131.1

35. Acyl-[acyl-carrier-protein] synthetase  (n-C14:1), EC 6.2.1.20
   Acyl carrier protein + ATP + Tetradecenoate (n-C14:1) → AMP + Diphosphate + Cis-tetradec-7-enoyl-[acyl-carrier protein] (n-C14:1)  (cytosol)

36. 3-oxoacyl-[acyl-carrier-protein] synthase (n-C16:1), EC 2.3.1.41
   H+ + Malonyl-[acyl-carrier protein] + Cis-tetradec-7-enoyl-[acyl-carrier protein] (n-C14:1) → 3-oxo-cis-palm-9-eoyl-[acyl-carrier protein] + Acyl carrier protein + CO2  (cytosol)
   Genes: WP_054728127.1 or WP_054728208.1

37. 3-oxoacyl-[acyl-carrier-protein] reductase (n-C16:1), EC 1.1.1.100
   3-oxo-cis-palm-9-eoyl-[acyl-carrier protein] + H+ + NADPH → (R)-3-hydroxy-cis-palm-9-eoyl-[acyl-carrier protein] + NADP+  (cytosol)
   Genes: WP_054724295.1 or WP_054726342.1 or WP_054727443.1 or WP_054730298.1

38. 3-hydroxyacyl-[acyl-carrier-protein] dehydratase (n-C16:1), EC 4.2.1.61
   (R)-3-hydroxy-cis-palm-9-eoyl-[acyl-carrier protein] → H2O + Trans-3-cis-9-palmitoleoyl-[acyl-carrier protein]  (cytosol)

39. Enoyl-[acyl-carrier-protein] reductase (NADH) (n-C16:1), EC 1.3.1.9
   H+ + NADH + Trans-3-cis-9-palmitoleoyl-[acyl-carrier protein] → Cis-hexadec-9-enoyl-[acyl-carrier protein] (n-C16:1) + NAD+  (cytosol)
   Genes: WP_054730916.1 or WP_098946173.1

40. 3-oxoacyl-[acyl-carrier-protein] synthase (n-C18:1), EC 2.3.1.179
   H+ + Cis-hexadec-9-enoyl-[acyl-carrier protein] (n-C16:1) + Malonyl-[acyl-carrier protein] → 3-oxo-cis-vacc-11-enoyl-[acyl-carrier protein] + Acyl carrier protein + CO2  (cytosol)
   Genes: WP_054728127.1 or WP_054728208.1

41. 3-oxoacyl-[acyl-carrier-protein] reductase (n-C18:1), EC 1.1.1.100
   3-oxo-cis-vacc-11-enoyl-[acyl-carrier protein] + H+ + NADPH → (R)-3-hydroxy-cis-vacc-11-enoyl-[acyl-carrier protein] + NADP+  (cytosol)
   Genes: WP_054724295.1 or WP_054726342.1 or WP_054727443.1 or WP_054730298.1

42. 3-hydroxyacyl-[acyl-carrier-protein] dehydratase (n-C18:1), EC 4.2.1.61
   (R)-3-hydroxy-cis-vacc-11-enoyl-[acyl-carrier protein] → H2O + Trans-3-cis-11-vacceoyl-[acyl-carrier protein]  (cytosol)

43. Enoyl-[acyl-carrier-protein] reductase (NADH) (n-C18:1), EC 1.3.1.9
   H+ + NADH + Trans-3-cis-11-vacceoyl-[acyl-carrier protein] → NAD+ + Cis-octadec-11-enoyl-[acyl-carrier protein] (n-C18:1)  (cytosol)
   Genes: WP_054730916.1 or WP_098946173.1

44. Enoyl-[acyl-carrier-protein] reductase (NADPH) (n-C18:1), EC 1.3.1.10
   H+ + NADPH + Trans-3-cis-11-vacceoyl-[acyl-carrier protein] → NADP+ + Cis-octadec-11-enoyl-[acyl-carrier protein] (n-C18:1)  (cytosol)
   Genes: WP_054730916.1

45. Acyl-[acyl-carrier-protein] synthetase  (n-C16:0), EC 6.2.1.20
   Acyl carrier protein + ATP + Hexadecanoate (n-C16:0) → AMP + Palmitoyl-ACP (n-C16:0ACP) + Diphosphate  (cytosol)

46. Fatty-acyl-ACP hydrolase, EC 3.1.2.14
   H2O + Palmitoyl-ACP (n-C16:0ACP) → Acyl carrier protein + H+ + Hexadecanoate (n-C16:0)  (cytosol)
   Genes: WP_054724131.1

47. Acyl-[acyl-carrier-protein] synthetase  (n-C16:1)
   Acyl carrier protein + ATP + Hexadecenoate (n-C16:1) → AMP + Cis-hexadec-9-enoyl-[acyl-carrier protein] (n-C16:1) + Diphosphate  (cytosol)

48. Fatty-acyl-ACP hydrolase, EC 3.1.2.14
   H2O + Cis-hexadec-9-enoyl-[acyl-carrier protein] (n-C16:1) → Acyl carrier protein + H+ + Hexadecenoate (n-C16:1)  (cytosol)
   Genes: WP_054724131.1

49. Acyl-[acyl-carrier-protein] synthetase  (n-C18:1)
   Acyl carrier protein + ATP + Octadecenoate (n-C18:1) → AMP + Cis-octadec-11-enoyl-[acyl-carrier protein] (n-C18:1) + Diphosphate  (cytosol)

50. Acyl-[acyl-carrier-protein] synthetase  (n-C18:0), EC 6.2.1.20
   Acyl carrier protein + ATP + Octadecanoate (n-C18:0) → AMP + Octadecanoyl-ACP (n-C18:0ACP) + Diphosphate  (cytosol)

51. Acyl-[acyl-carrier-protein] synthetase  (n-C12:0), EC 6.2.1.
   Acyl carrier protein + ATP + Dodecanoate (n-C12:0) → AMP + Dodecanoyl-ACP (n-C12:0ACP) + Diphosphate  (cytosol)

52. Fatty-acyl-ACP hydrolase, EC 3.1.2.21
   Dodecanoyl-ACP (n-C12:0ACP) + H2O → Acyl carrier protein + Dodecanoate (n-C12:0) + H+  (cytosol)
   Genes: WP_054724131.1

53. Acyl-[acyl-carrier-protein] synthetase  (n-C10:0), EC 6.2.1.20
   Acyl carrier protein + ATP + Decanoate (n-C10:0) → AMP + Decanoyl-ACP (n-C10:0ACP) + Diphosphate  (cytosol)

54. Fatty-acyl-ACP hydrolase, EC 3.1.2.21
   Decanoyl-ACP (n-C10:0ACP) + H2O → Acyl carrier protein + Decanoate (n-C10:0) + H+  (cytosol)
   Genes: WP_054724131.1

55. Acyl-[acyl-carrier-protein] synthetase  (n-C8:0), EC 6.2.1.
   Acyl carrier protein + ATP + Octanoate (n-C8:0) → AMP + Octanoyl-ACP (n-C8:0ACP) + Diphosphate  (cytosol)

56. Fatty-acyl-ACP hydrolase, EC 3.1.2.21
   H2O + Octanoyl-ACP (n-C8:0ACP) → Acyl carrier protein + H+ + Octanoate (n-C8:0)  (cytosol)
   Genes: WP_054724131.1

57. Enoyl-[acyl-carrier-protein] reductase (NADPH) (n-C16:1), EC 1.3.1.10
   H+ + NADPH + Trans-3-cis-9-palmitoleoyl-[acyl-carrier protein] → Cis-hexadec-9-enoyl-[acyl-carrier protein] (n-C16:1) + NADP+  (cytosol)
   Genes: WP_054730916.1

58. Fatty-acyl-ACP hydrolase, EC 3.1.2.14
   H2O + Cis-tetradec-7-enoyl-[acyl-carrier protein] (n-C14:1) → Acyl carrier protein + H+ + Tetradecenoate (n-C14:1)  (cytosol)
   Genes: WP_054724131.1

59. Enoyl-[acyl-carrier-protein] reductase (NADPH) (n-C16:0), EC 1.3.1.10
   H+ + NADPH + Trans-Hexadec-2-enoyl-[acyl-carrier protein] → NADP+ + Palmitoyl-ACP (n-C16:0ACP)  (cytosol)
   Genes: WP_054730916.1

60. Enoyl-[acyl-carrier-protein] reductase (NADPH) (n-C14:0), EC 2.3.1.86
   H+ + NADPH + Trans-Tetradec-2-enoyl-[acyl-carrier protein] → Myristoyl-ACP (n-C14:0ACP) + NADP+  (cytosol)
   Genes: WP_054730916.1

61. Enoyl-[acyl-carrier-protein] reductase (NADPH) (n-C12:0), EC 2.3.1.86
   H+ + NADPH + Trans-Dodec-2-enoyl-[acyl-carrier protein] → Dodecanoyl-ACP (n-C12:0ACP) + NADP+  (cytosol)
   Genes: WP_054730916.1

62. Enoyl-[acyl-carrier-protein] reductase (NADPH) (n-C10:0), EC 2.3.1.86
   H+ + NADPH + Trans-Dec-2-enoyl-[acyl-carrier protein] → Decanoyl-ACP (n-C10:0ACP) + NADP+  (cytosol)
   Genes: WP_054730916.1

63. Trans-2-decenoyl-ACP isomerase
   Trans-Dec-2-enoyl-[acyl-carrier protein] ⇌ Cis-dec-3-enoyl-[acyl-carrier protein] (n-C10:1)  (cytosol)

64. 3-oxoacyl-[acyl-carrier-protein] synthase (n-C12:1), EC 2.3.1.41
   Cis-dec-3-enoyl-[acyl-carrier protein] (n-C10:1) + H+ + Malonyl-[acyl-carrier protein] → 3-oxo-cis-dodec-5-enoyl-[acyl-carrier protein] + Acyl carrier protein + CO2  (cytosol)
   Genes: WP_054728127.1 or WP_054728208.1

65. 3-oxoacyl-[acyl-carrier-protein] reductase (n-C12:1), EC 1.1.1.100
   3-oxo-cis-dodec-5-enoyl-[acyl-carrier protein] + H+ + NADPH → (R)-3-hydroxy-cis-dodec-5-enoyl-[acyl-carrier protein] + NADP+  (cytosol)
   Genes: WP_054724295.1 or WP_054726342.1 or WP_054727443.1 or WP_054730298.1

66. 3-hydroxyacyl-[acyl-carrier-protein] dehydratase (n-C12:1), EC 4.2.1.61
   (R)-3-hydroxy-cis-dodec-5-enoyl-[acyl-carrier protein] → H2O + Trans-3-cis-5-dodecenoyl-[acyl-carrier protein]  (cytosol)

67. Enoyl-[acyl-carrier-protein] reductase (NADH) (n-C12:1), EC 1.3.1.9
   H+ + NADH + Trans-3-cis-5-dodecenoyl-[acyl-carrier protein] → Cis-dodec-5-enoyl-[acyl-carrier protein] (n-C12:1) + NAD+  (cytosol)
   Genes: WP_054730916.1 or WP_098946173.1

68. 3-oxoacyl-[acyl-carrier-protein] synthase (n-C14:1), EC 2.3.1.41
   Cis-dodec-5-enoyl-[acyl-carrier protein] (n-C12:1) + H+ + Malonyl-[acyl-carrier protein] → 3-oxo-cis-myristol-7-eoyl-[acyl-carrier protein] + Acyl carrier protein + CO2  (cytosol)
   Genes: WP_054728127.1 or WP_054728208.1

69. 3-oxoacyl-[acyl-carrier-protein] reductase (n-C14:1), EC 1.1.1.100
   3-oxo-cis-myristol-7-eoyl-[acyl-carrier protein] + H+ + NADPH → (R)-3-hydroxy-cis-myristol-7-eoyl-[acyl-carrier protein] + NADP+  (cytosol)
   Genes: WP_054724295.1 or WP_054726342.1 or WP_054727443.1 or WP_054730298.1

70. 3-hydroxyacyl-[acyl-carrier-protein] dehydratase (n-C14:1), EC 4.2.1.61
   (R)-3-hydroxy-cis-myristol-7-eoyl-[acyl-carrier protein] → H2O + Trans-3-cis-7-myristoleoyl-[acyl-carrier protein]  (cytosol)

71. Enoyl-[acyl-carrier-protein] reductase (NADH) (n-C14:1), EC 1.3.1.9
   H+ + NADH + Trans-3-cis-7-myristoleoyl-[acyl-carrier protein] → NAD+ + Cis-tetradec-7-enoyl-[acyl-carrier protein] (n-C14:1)  (cytosol)
   Genes: WP_054730916.1 or WP_098946173.1

72. Enoyl-[acyl-carrier-protein] reductase (NADPH) (n-C14:1), EC 1.3.1.10
   H+ + NADPH + Trans-3-cis-7-myristoleoyl-[acyl-carrier protein] → NADP+ + Cis-tetradec-7-enoyl-[acyl-carrier protein] (n-C14:1)  (cytosol)
   Genes: WP_054730916.1

73. Enoyl-[acyl-carrier-protein] reductase (NADPH) (n-C12:1), EC 1.3.1.10
   H+ + NADPH + Trans-3-cis-5-dodecenoyl-[acyl-carrier protein] → Cis-dodec-5-enoyl-[acyl-carrier protein] (n-C12:1) + NADP+  (cytosol)
   Genes: WP_054730916.1

74. Enoyl-[acyl-carrier-protein] reductase (NADPH) (n-C8:0), EC 2.3.1.86
   H+ + NADPH + Trans-Oct-2-enoyl-[acyl-carrier protein] → NADP+ + Octanoyl-ACP (n-C8:0ACP)  (cytosol)
   Genes: WP_054730916.1

75. Enoyl-[acyl-carrier-protein] reductase (NADPH) (n-C6:0), EC 2.3.1.86
   H+ + NADPH + Trans-Hex-2-enoyl-[acyl-carrier protein] → Hexanoyl-ACP (n-C6:0ACP) + NADP+  (cytosol)
   Genes: WP_054730916.1

76. Enoyl-[acyl-carrier-protein] reductase (NADPH) (n-C4:0), EC 2.3.1.86
   But-2-enoyl-[acyl-carrier protein] + H+ + NADPH → Butyryl-ACP (n-C4:0ACP) + NADP+  (cytosol)
   Genes: WP_054730916.1

77. D-alanine-D-alanine ligase (reversible), EC 6.3.2.4
   2 D-Alanine + ATP ⇌ ADP + D-Alanyl-D-alanine + H+ + Phosphate  (cytosol)
   Genes: WP_054730077.1

78. UDP-N-acetylmuramoyl-L-alanyl-D-glutamyl-meso-2,6-diaminopimeloyl-D-alanyl-D-alanine synthetase, EC 6.3.2.10
   D-Alanyl-D-alanine + ATP + UDP-N-acetylmuramoyl-L-alanyl-D-gamma-glutamyl-meso-2,6-diaminopimelate → ADP + H+ + Phosphate + UDP-N-acetylmuramoyl-L-alanyl-D-glutamyl-meso-2,6-diaminopimeloyl-D-alanyl-D-alanine  (cytosol)
   Genes: WP_054726364.1

79. Phospho-N-acetylmuramoyl-pentapeptide-transferase (meso-2,6-diaminopimelate), EC 2.7.8.13
   Undecaprenyl phosphate + UDP-N-acetylmuramoyl-L-alanyl-D-glutamyl-meso-2,6-diaminopimeloyl-D-alanyl-D-alanine → Undecaprenyl-diphospho-N-acetylmuramoyl-L-alanyl-D-glutamyl-meso-2,6-diaminopimeloyl-D-alanyl-D-alanine + UMP  (cytosol)
   Genes: WP_054727161.1

80. UDP-N-acetylglucosamine-N-acetylmuramyl-(pentapeptide)pyrophosphoryl-undecaprenol N-acetylglucosamine transferase, EC 2.4.1.227
   UDP-N-acetyl-D-glucosamine + Undecaprenyl-diphospho-N-acetylmuramoyl-L-alanyl-D-glutamyl-meso-2,6-diaminopimeloyl-D-alanyl-D-alanine → H+ + Undecaprenyl-diphospho-N-acetylmuramoyl-(N-acetylglucosamine)-L-ala-D-glu-meso-2,6-diaminopimeloyl-D-ala-D-ala + UDP  (cytosol)
   Genes: WP_054727154.1

81. Ethanolamine ammonia-lyase, EC 4.3.1.7
   Ethanolamine → Acetaldehyde + Ammonium  (cytosol)

82. Fatty-acid-CoA ligase (decanoate transport via vectoral Co-A coupling)
   ATP [cytosol] + CoA [cytosol] + Decanoate (n-C10:0) [periplasm] + H+ [periplasm] → AMP [cytosol] + Decanoyl-CoA (n-C10:0CoA) [cytosol] + H+ [cytosol] + Diphosphate [cytosol]
   Genes: WP_054726902.1

83. Fatty-acid-CoA thioesterase (decanoate), EC 3.1.2.2
   Decanoyl-CoA (n-C10:0CoA) + H2O → CoA + Decanoate (n-C10:0) + H+  (cytosol)
   Genes: WP_054727358.1

84. Fatty-acid-CoA ligase (dodecanoate transport via vectoral Co-A coupling)
   ATP [cytosol] + CoA [cytosol] + Dodecanoate (n-C12:0) [periplasm] + H+ [periplasm] → AMP [cytosol] + Dodecanoyl-CoA (n-C12:0CoA) [cytosol] + H+ [cytosol] + Diphosphate [cytosol]
   Genes: WP_054726902.1

85. Fatty-acid-CoA thioesterase (dodecanoate), EC 3.1.2.2
   Dodecanoyl-CoA (n-C12:0CoA) + H2O → CoA + Dodecanoate (n-C12:0) + H+  (cytosol)
   Genes: WP_054727358.1

86. Fatty-acid-CoA ligase (tetradecanoate transport via vectoral Co-A coupling)
   ATP [cytosol] + CoA [cytosol] + H+ [periplasm] + Tetradecanoate (n-C14:0) [periplasm] → AMP [cytosol] + H+ [cytosol] + Diphosphate [cytosol] + Tetradecanoyl-CoA (n-C14:0CoA) [cytosol]
   Genes: WP_054726902.1

87. Fatty-acid-CoA thioesterase (tetradecanoate), EC 3.1.2.2
   H2O + Tetradecanoyl-CoA (n-C14:0CoA) → CoA + H+ + Tetradecanoate (n-C14:0)  (cytosol)
   Genes: WP_054727358.1 or WP_054727908.1

88. Fatty-acid-CoA ligase (tetradecenoate transport via vectoral Co-A coupling)
   ATP [cytosol] + CoA [cytosol] + H+ [periplasm] + Tetradecenoate (n-C14:1) [periplasm] → AMP [cytosol] + H+ [cytosol] + Diphosphate [cytosol] + Tetradecenoyl-CoA (n-C14:1CoA) [cytosol]
   Genes: WP_054726902.1

89. Fatty-acid-CoA thioesterase (tetradecenoate)
   H2O + Tetradecenoyl-CoA (n-C14:1CoA) → CoA + H+ + Tetradecenoate (n-C14:1)  (cytosol)
   Genes: WP_054727358.1

90. Fatty-acid-CoA ligase (hexadecanoate transport via vectoral Co-A coupling)
   ATP [cytosol] + CoA [cytosol] + H+ [periplasm] + Hexadecanoate (n-C16:0) [periplasm] → AMP [cytosol] + H+ [cytosol] + Palmitoyl-CoA (n-C16:0CoA) [cytosol] + Diphosphate [cytosol]
   Genes: WP_054726902.1

91. Fatty-acid-CoA thioesterase (hexadecanoate), EC 3.1.2.22
   H2O + Palmitoyl-CoA (n-C16:0CoA) → CoA + H+ + Hexadecanoate (n-C16:0)  (cytosol)
   Genes: WP_054727358.1 or WP_054727908.1

92. Fatty-acid-CoA ligase (hexadecenoate transport via vectoral Co-A coupling)
   ATP [cytosol] + CoA [cytosol] + H+ [periplasm] + Hexadecenoate (n-C16:1) [periplasm] → AMP [cytosol] + H+ [cytosol] + Hexadecenoyl-CoA (n-C16:1CoA) [cytosol] + Diphosphate [cytosol]
   Genes: WP_054726902.1

93. Fatty-acid-CoA thioesterase (hexadecenoate)
   H2O + Hexadecenoyl-CoA (n-C16:1CoA) → CoA + H+ + Hexadecenoate (n-C16:1)  (cytosol)
   Genes: WP_054727358.1 or WP_054727908.1

94. Fatty-acid-CoA ligase (octadecanoate transport via vectoral Co-A coupling)
   ATP [cytosol] + CoA [cytosol] + H+ [periplasm] + Octadecanoate (n-C18:0) [periplasm] → AMP [cytosol] + H+ [cytosol] + Diphosphate [cytosol] + Stearoyl-CoA (n-C18:0CoA) [cytosol]
   Genes: WP_054726902.1

95. Fatty-acid-CoA thioesterase (octadecanoate), EC 3.1.2.2
   H2O + Stearoyl-CoA (n-C18:0CoA) → CoA + H+ + Octadecanoate (n-C18:0)  (cytosol)
   Genes: WP_054727358.1

96. Fatty-acid-CoA ligase (octadecenoate transport via vectoral Co-A coupling)
   ATP [cytosol] + CoA [cytosol] + H+ [periplasm] + Octadecenoate (n-C18:1) [periplasm] → AMP [cytosol] + H+ [cytosol] + Octadecenoyl-CoA (n-C18:1CoA) [cytosol] + Diphosphate [cytosol]
   Genes: WP_054726902.1

97. Fatty-acid-CoA thioesterase (octadecenoate)
   H2O + Octadecenoyl-CoA (n-C18:1CoA) → CoA + H+ + Octadecenoate (n-C18:1)  (cytosol)
   Genes: WP_054727358.1

98. Fatty-acid-CoA ligase (hexanoate transport via vectoral Co-A coupling)
   ATP [cytosol] + CoA [cytosol] + H+ [periplasm] + Hexanoate (n-C6:0) [periplasm] → AMP [cytosol] + H+ [cytosol] + Hexanoyl-CoA (n-C6:0CoA) [cytosol] + Diphosphate [cytosol]
   Genes: WP_054726902.1

99. Fatty-acid-CoA thioesterase (hexanoate)
   H2O + Hexanoyl-CoA (n-C6:0CoA) → CoA + H+ + Hexanoate (n-C6:0)  (cytosol)
   Genes: WP_054727358.1

100. Fatty-acid-CoA ligase (octanoate transport via vectoral Co-A coupling)
   ATP [cytosol] + CoA [cytosol] + H+ [periplasm] + Octanoate (n-C8:0) [periplasm] → AMP [cytosol] + H+ [cytosol] + Octanoyl-CoA (n-C8:0CoA) [cytosol] + Diphosphate [cytosol]
   Genes: WP_054726902.1

101. Fatty-acid-CoA thioesterase (octanoate)
   H2O + Octanoyl-CoA (n-C8:0CoA) → CoA + H+ + Octanoate (n-C8:0)  (cytosol)
   Genes: WP_054727358.1

102. Glucosamine-1-phosphate N-acetyltransferase, EC 2.3.1.157
   Acetyl-CoA + D-Glucosamine 1-phosphate → N-Acetyl-D-glucosamine 1-phosphate + CoA + H+  (cytosol)
   Genes: WP_054730315.1

103. UDP-N-acetylglucosamine diphosphorylase, EC 2.7.7.23
   N-Acetyl-D-glucosamine 1-phosphate + H+ + UTP → Diphosphate + UDP-N-acetyl-D-glucosamine  (cytosol)
   Genes: WP_054730315.1

104. UDP-N-acetylglucosamine 1-carboxyvinyltransferase, EC 2.5.1.7
   Phosphoenolpyruvate + UDP-N-acetyl-D-glucosamine → Phosphate + UDP-N-acetyl-3-O-(1-carboxyvinyl)-D-glucosamine  (cytosol)
   Genes: WP_054730657.1

105. UDP-N-acetylenolpyruvoylglucosamine reductase, EC 1.3.1.98
   H+ + NADPH + UDP-N-acetyl-3-O-(1-carboxyvinyl)-D-glucosamine → NADP+ + UDP-N-acetylmuramate  (cytosol)
   Genes: WP_054730027.1

106. UDP-N-acetylmuramoyl-L-alanine synthetase, EC 6.3.2.8
   L-Alanine + ATP + UDP-N-acetylmuramate → ADP + H+ + Phosphate + UDP-N-acetylmuramoyl-L-alanine  (cytosol)
   Genes: WP_054727152.1

107. UDP-N-acetylmuramoyl-L-alanyl-D-glutamate synthetase, EC 6.3.2.9
   ATP + D-Glutamate + UDP-N-acetylmuramoyl-L-alanine → ADP + H+ + Phosphate + UDP-N-acetylmuramoyl-L-alanyl-D-glutamate  (cytosol)
   Genes: WP_054727159.1

108. UDP-N-acetylmuramoyl-L-alanyl-D-glutamyl-meso-2,6-diaminopimelate synthetase, EC 6.3.2.13
   Meso-2,6-Diaminoheptanedioate + ATP + UDP-N-acetylmuramoyl-L-alanyl-D-glutamate → ADP + H+ + Phosphate + UDP-N-acetylmuramoyl-L-alanyl-D-gamma-glutamyl-meso-2,6-diaminopimelate  (cytosol)
   Genes: WP_054727163.1

109. Alpha-D-glucose cytidylyltransferase, EC 2.7.7.33
   CTP + D-Glucose 1-phosphate + H+ ⇌ Diphosphate + CDP-glucose  (cytosol)

110. CDP glucose 4 6 dehydratase, EC 4.2.1.45
   CDP-glucose → H2O + CDP-4-dehydro-6-deoxy-D-glucose  (cytosol)

111. CDP 4 dehydro 6 deoxyglucose reductase
   H+ + NADH + CDP-4-dehydro-6-deoxy-D-glucose → H2O + NAD+ + CDP-4-dehydro-3-6-dideoxy-D-glucose  (cytosol)

112. CDP abequose synthase
   H+ + NADH + CDP-4-dehydro-3-6-dideoxy-D-glucose → NAD+ + CDP-abequose  (cytosol)

113. Abequosyl transferase
   CDP-abequose + Undecaprenyl diphosphate galactose-rhamnose-mannose → CDP + H+ + Undecaprenyl diphosphate galactose-rhamnose-mannose-abequose  (cytosol)

114. O-antigen Acetyl-Transferase
   Acetyl-CoA + Undecaprenyl diphosphate galactose-rhamnose-mannose-abequose → CoA + Undecaprenyl diphosphate galactose-rhamnose-mannose-abequose-acetyl  (cytosol)

115. Glucose-1-phosphate thymidylyltransferase, EC 2.7.7.24
   DTTP + D-Glucose 1-phosphate + H+ → DTDPglucose + Diphosphate  (cytosol)
   Genes: WP_054727988.1

116. DTDPglucose 4,6-dehydratase, EC 4.2.1.46
   DTDPglucose → DTDP-4-dehydro-6-deoxy-D-glucose + H2O  (cytosol)
   Genes: WP_054724323.1 or WP_054727990.1 or WP_054731181.1

117. DTDP-4-dehydrorhamnose 3,5-epimerase, EC 5.1.3.13
   DTDP-4-dehydro-6-deoxy-D-glucose → DTDP-4-dehydro-6-deoxy-L-mannose  (cytosol)
   Genes: WP_054727986.1

118. DTDP-4-dehydrorhamnose reductase, EC 1.1.1.133
   DTDP-4-dehydro-6-deoxy-L-mannose + H+ + NADPH → DTDP-L-rhamnose + NADP+  (cytosol)
   Genes: WP_054727984.1

119. Rhamnosyl transferase
   DTDP-L-rhamnose + Undecaprenyl diphosphate galactose → DTDP + H+ + Undecaprenyl diphosphate galactose-rhamnose  (cytosol)

120. Mannosyl transferase
   GDP-D-mannose + Undecaprenyl diphosphate galactose-rhamnose → GDP + H+ + Undecaprenyl diphosphate galactose-rhamnose-mannose  (cytosol)

121. UTP-glucose-1-phosphate uridylyltransferase (irreversible), EC 2.7.7.9
   D-Glucose 1-phosphate + H+ + UTP → Diphosphate + UDPglucose  (cytosol)
   Genes: WP_054727917.1 or WP_054728873.1

122. UDPglucose 6-dehydrogenase, EC 1.1.1.22
   H2O + 2 NAD+ + UDPglucose → 3 H+ + 2 NADH + UDP-D-glucuronate  (cytosol)
   Genes: WP_054724340.1

123. Glutamine-fructose-6-phosphate transaminase, EC 2.6.1.16
   D-Fructose 6-phosphate + L-Glutamine → D-Glucosamine 6-phosphate + L-Glutamate  (cytosol)
   Genes: WP_054728473.1

124. Phosphoglucosamine mutase, EC 5.4.2.10
   D-Glucosamine 1-phosphate ⇌ D-Glucosamine 6-phosphate  (cytosol)

125. Glutamate racemase, EC 5.1.1.3
   D-Glutamate ⇌ L-Glutamate  (cytosol)
   Genes: WP_054727318.1 or WP_054729086.1

126. Undecaprenyl-diphosphatase
   H2O + Undecaprenyl diphosphate → H+ + Phosphate + Undecaprenyl phosphate  (cytosol)
   Genes: WP_054728585.1

127. Undecaprenol-phosphate galactosephosphotransferase
   2 H+ + Undecaprenyl phosphate + UDPgalactose → UMP + Undecaprenyl diphosphate galactose  (cytosol)

128. Undecaprenyl-diphosphatase (periplasm)
   H2O + Undecaprenyl diphosphate → H+ + Phosphate + Undecaprenyl phosphate  (extracellular space)
   Genes: WP_054728585.1

129. GDP-mannose phyrophosphatase, EC 3.6.1.21
   GDP-D-mannose + H2O → GMP + 2 H+ + D-Mannose 1-phosphate  (cytosol)
   Genes: WP_054724697.1

130. Mannose-1-phosphate guanylyltransferase (GDP), EC 2.7.7.22
   GDP + H+ + D-Mannose 1-phosphate → GDP-D-mannose + Phosphate  (cytosol)
   Genes: WP_054726332.1

Genes: WP_054724295.1, WP_054726342.1, WP_054727443.1, WP_054730298.1, WP_054728127.1, WP_054728208.1, WP_054730077.1, WP_054730916.1, WP_098946173.1, WP_054724131.1, WP_054727358.1, WP_054727908.1, WP_054726902.1, WP_054730315.1, WP_054727988.1, WP_054727917.1, WP_054728873.1, WP_054724697.1, WP_054728473.1, WP_054727318.1, WP_054729086.1, WP_054726332.1, WP_054727161.1, WP_054727986.1, WP_054727984.1, WP_054724323.1, WP_054727990.1, WP_054731181.1, WP_054727163.1, WP_054730657.1, WP_054727154.1, WP_054727159.1, WP_054727152.1, WP_054730027.1, WP_054728585.1, WP_054724340.1, WP_054726364.1

Subsystem: Cell Envelope Biosynthesis